A KEGG organism pathway
Organism: Haloquadratum walsbyi DSM 16790 (Prokaryotes > Archaea > Methanobacteriota > Haloquadratum)
Genes are placed on KEGG's reference pathway by orthology. The organism may not use every step.

Reactions
  UDP-glucose => UDP-6-sulfoquinovose. UDP-glucose + Sulfite <=> UDP-6-sulfoquinovose + H2O (R05775, EC 3.13.1.1). Catalysed by UDP-sulfoquinovose synthase: sqdB (HQ_2984A).
  Glycerol => sn-Glycerol 3-phosphate. ATP + Glycerol <=> ADP + sn-Glycerol 3-phosphate (R00847, EC 2.7.1.30). Catalysed by glycerol kinase: glpK (HQ_1733A).
  1,2-Diacyl-3-alpha-D-glucosyl-sn-glycerol => alpha-Kojibiosyldiacylglycerol. UDP-glucose + 1,2-Diacyl-3-alpha-D-glucosyl-sn-glycerol <=> UDP + alpha-Kojibiosyldiacylglycerol (R05164, EC 2.4.1.208). Catalysed by 1,2-diacylglycerol-3-alpha-glucose alpha-1,2-glucosyltransferase: gth2 (HQ_2500A).
  Glycerone => Glycerone phosphate. Phosphoenolpyruvate + Glycerone <=> Pyruvate + Glycerone phosphate (R01012, EC 2.7.1.121). Catalysed by phosphoenolpyruvate---glycerone phosphotransferase subunit DhaK: dhaK (HQ_2672A); phosphoenolpyruvate---glycerone phosphotransferase subunit DhaL: dhaL (HQ_2673A); phosphoenolpyruvate---glycerone phosphotransferase subunit DhaM: dhaM (HQ_2674A).
  D-Glyceraldehyde <=> D-Glycerate. D-Glyceraldehyde + NAD+ + H2O <=> D-Glycerate + NADH + H+ (R01752, EC 1.2.1.3). Catalysed by aldehyde dehydrogenase (NAD+): aldH2 (HQ_1972A).
  D-Glycerate => 2-Phospho-D-glycerate. D-Glycerate + ATP <=> 2-Phospho-D-glycerate + ADP (R08572, EC 2.7.1.165). Catalysed by glycerate 2-kinase: HQ_1667A.

The pathway described above: Glycerolipid metabolism - Haloquadratum walsbyi DSM 16790
KEGG pathway hwa00561
Class: Metabolism > Lipid metabolism
